# Biosynthesis of secondary metabolites - Tetragenococcus osmophilus (part 2 of 2)
KEGG pathway too01110
Organism: Tetragenococcus osmophilus (Prokaryotes > Bacteria > Bacilli > Tetragenococcus)
Genes are placed on KEGG's reference pathway by orthology. The organism may not use every step.

Further reactions
Pyruvate <=> Acetyl-CoA. Pyruvate + CoA + NAD+ <=> Acetyl-CoA + CO2 + NADH + H+ (R00209, EC 1.2.1.104). Catalysed by pyruvate dehydrogenase E1 component subunit alpha: pdhA (C7K38_10155); pyruvate dehydrogenase E1 component subunit beta: C7K38_10150; dihydrolipoyl dehydrogenase: lpdA; pyruvate dehydrogenase E2 component (dihydrolipoyllysine-residue acetyltransferase): C7K38_10145.
Dimethylallyl diphosphate <=> tRNA containing 6-isopentenyladenosine. Dimethylallyl diphosphate + tRNA adenine <=> Diphosphate + tRNA containing 6-isopentenyladenosine (R01122, EC 2.5.1.75). Catalysed by tRNA dimethylallyltransferase: C7K38_01145.
Menaquinone <=> Menaquinol. Menaquinone + H+ + NADH <=> Menaquinol + NAD+ (R02964, EC 1.6.5.2). Catalysed by NAD(P)H dehydrogenase (quinone): C7K38_07435.
Phylloquinol <=> Phylloquinone. Phylloquinone + NADH + H+ <=> Phylloquinol + NAD+ (R03816, EC 1.6.5.2). Catalysed by NAD(P)H dehydrogenase (quinone): C7K38_07435.
(S)-2-Acetolactate <=> (R)-Acetoin. (S)-2-Acetolactate <=> (R)-Acetoin + CO2 (R02948, EC 4.1.1.5). Catalysed by acetolactate decarboxylase: budA (C7K38_06610).
L-Valine <=> 3-Methyl-2-oxobutanoic acid. L-Valine + Pyruvate <=> 3-Methyl-2-oxobutanoic acid + L-Alanine (R01215, EC 2.6.1.66). Catalysed by alanine-synthesizing transaminase: C7K38_10265.
2-Oxoglutarate <=> Succinyl-CoA. 2-Oxoglutarate + CoA + NAD+ <=> Succinyl-CoA + CO2 + NADH + H+ (R08549, EC 1.2.1.105). Catalysed by dihydrolipoyl dehydrogenase: lpdA.
L-Glutamate <=> L-Glutamyl 5-phosphate. ATP + L-Glutamate <=> ADP + L-Glutamyl 5-phosphate (R00239, EC 2.7.2.11). Catalysed by glutamate 5-kinase: proB (C7K38_04300).
L-Glutamate + L-Aspartate 4-semialdehyde <=> 2-Oxoglutarate + L-2,4-Diaminobutanoate (R06977, EC 2.6.1.76). Catalysed by diaminobutyrate-2-oxoglutarate transaminase: C7K38_07940.
3-Phospho-D-glycerate <=> 3-Phospho-D-glyceroyl phosphate. ATP + 3-Phospho-D-glycerate <=> ADP + 3-Phospho-D-glyceroyl phosphate (R01512, EC 2.7.2.3). Catalysed by phosphoglycerate kinase: pgk (C7K38_00320).
3-Phospho-D-glycerate <=> 3-Phosphonooxypyruvate. 3-Phospho-D-glycerate + NAD+ <=> 3-Phosphonooxypyruvate + NADH + H+ (R01513, EC 1.1.1.95). Catalysed by D-3-phosphoglycerate dehydrogenase / 2-oxoglutarate reductase: C7K38_03095.
O-Phospho-L-serine <=> 3-Phosphonooxypyruvate. O-Phospho-L-serine + 2-Oxoglutarate <=> 3-Phosphonooxypyruvate + L-Glutamate (R04173, EC 2.6.1.52). Catalysed by phosphoserine aminotransferase: C7K38_03100.
L-Cystathionine <=> L-Homocysteine. L-Cystathionine + H2O <=> L-Homocysteine + Ammonia + Pyruvate (R01286, EC 4.4.1.13). Catalysed by cysteine-S-conjugate beta-lyase: C7K38_06625; cysteine-S-conjugate beta-lyase: C7K38_01570, C7K38_02055, C7K38_02300.
2-Oxo-5-methylthiopentanoic acid <=> Homomethionine. 2-Oxo-5-methylthiopentanoic acid + L-Amino acid <=> Homomethionine + 2-Oxo acid (R08622, EC 2.6.1.-). Catalysed by branched-chain amino acid aminotransferase: C7K38_06490.
D-Glycerate <=> 2-Phospho-D-glycerate. D-Glycerate + ATP <=> 2-Phospho-D-glycerate + ADP (R08572, EC 2.7.1.165). Catalysed by glycerate 2-kinase: C7K38_01935, C7K38_03865, C7K38_08540.
2-Phospho-D-glycerate <=> Phosphoenolpyruvate. 2-Phospho-D-glycerate <=> Phosphoenolpyruvate + H2O (R00658, EC 4.2.1.11). Catalysed by enolase 1/2/3: C7K38_00310.
2-Phospho-D-glycerate <=> 3-Phospho-D-glycerate (R01518, EC 5.4.2.11). Catalysed by 2,3-bisphosphoglycerate-dependent phosphoglycerate mutase: C7K38_05525.
Ammonia <=> Carbamoyl phosphate. ATP + Ammonia + HCO3- <=> ADP + Carbamoyl phosphate + H2O (R00150, EC 2.7.2.2). Catalysed by carbamate kinase: arcC (C7K38_01870).
Ammonia <=> L-Glutamine. L-Glutamine + H2O <=> L-Glutamate + Ammonia (R00256, EC 6.3.5.5). Catalysed by carbamoyl-phosphate synthase large subunit: C7K38_09495; carbamoyl-phosphate synthase small subunit: C7K38_09490.
L-Proline <=> (S)-1-Pyrroline-5-carboxylate. L-Proline + NAD+ <=> (S)-1-Pyrroline-5-carboxylate + NADH + H+ (R01248, EC 1.5.1.2). Catalysed by pyrroline-5-carboxylate reductase: C7K38_03595.
L-Proline <=> (S)-1-Pyrroline-5-carboxylate. L-Proline + NADP+ <=> (S)-1-Pyrroline-5-carboxylate + NADPH + H+ (R01251, EC 1.5.1.2). Catalysed by pyrroline-5-carboxylate reductase: C7K38_03595.
ATP + Glycerol <=> ADP + sn-Glycerol 3-phosphate (R00847, EC 2.7.1.30). Catalysed by glycerol kinase: glpK (C7K38_10690).
Links D-Glyceraldehyde and D-Glycerate. D-Glyceraldehyde + NAD+ + H2O <=> D-Glycerate + NADH + H+ (R01752, EC 1.2.1.3). Catalysed by aldehyde dehydrogenase (NAD+): C7K38_09665.
Phosphatidate <=> CDP-diacylglycerol. CTP + Phosphatidate <=> Diphosphate + CDP-diacylglycerol (R01799, EC 2.7.7.41). Catalysed by phosphatidate cytidylyltransferase: C7K38_08265.
Phosphatidate <=> 1-Acyl-sn-glycerol 3-phosphate. Phosphatidate + CoA <=> 1-Acyl-sn-glycerol 3-phosphate + Acyl-CoA (R02241, EC 2.3.1.51). Catalysed by 1-acyl-sn-glycerol-3-phosphate acyltransferase: C7K38_06855.
1,2-Diacyl-sn-glycerol <=> Phosphatidate. ATP + 1,2-Diacyl-sn-glycerol <=> ADP + Phosphatidate (R02240, EC 2.7.1.107). Catalysed by diacylglycerol kinase (ATP): C7K38_09840.
ADP <=> ATP. ATP + NDP <=> ADP + Nucleoside triphosphate (R00331, EC 2.7.4.6). Catalysed by nucleoside-diphosphate kinase: C7K38_04155.
L-Glutamate 5-semialdehyde <=> L-Glutamyl 5-phosphate. L-Glutamate 5-semialdehyde + Orthophosphate + NADP+ <=> L-Glutamyl 5-phosphate + NADPH + H+ (R03313, EC 1.2.1.41). Catalysed by glutamate-5-semialdehyde dehydrogenase: C7K38_04305.
sn-Glycerol 3-phosphate <=> Glycerone phosphate. sn-Glycerol 3-phosphate + NAD+ <=> Glycerone phosphate + NADH + H+ (R00842, EC 1.1.1.94). Catalysed by glycerol-3-phosphate dehydrogenase (NAD(P)+): C7K38_00040.
sn-Glycerol 3-phosphate <=> Glycerone phosphate. sn-Glycerol 3-phosphate + NADP+ <=> Glycerone phosphate + NADPH + H+ (R00844, EC 1.1.1.94). Catalysed by glycerol-3-phosphate dehydrogenase (NAD(P)+): C7K38_00040.
sn-Glycerol 3-phosphate <=> Glycerone phosphate. sn-Glycerol 3-phosphate + Oxygen <=> Glycerone phosphate + Hydrogen peroxide (R00846, EC 1.1.3.21). Catalysed by alpha-glycerophosphate oxidase: glpO (C7K38_10685).
sn-Glycerol 3-phosphate <=> 1-Acyl-sn-glycerol 3-phosphate. Acyl phosphate + sn-Glycerol 3-phosphate <=> 1-Acyl-sn-glycerol 3-phosphate + Orthophosphate (R12241, EC 2.3.1.275). Catalysed by acyl phosphate:glycerol-3-phosphate acyltransferase: C7K38_10345.
D-Ribulose 5-phosphate <=> D-Xylulose 5-phosphate (R01529, EC 5.1.3.1). Catalysed by ribulose-phosphate 3-epimerase: C7K38_01620, C7K38_04635, C7K38_07850.
2-Polyprenyl-6-methoxy-1,4-benzoquinone <=> 2-Polyprenyl-3-methyl-6-methoxy-1,4-benzoquinone. 2-Polyprenyl-6-methoxy-1,4-benzoquinone + S-Adenosyl-L-methionine <=> 2-Polyprenyl-3-methyl-6-methoxy-1,4-benzoquinone + S-Adenosyl-L-homocysteine (R08774). Catalysed by demethylmenaquinone methyltransferase / 2-methoxy-6-polyprenyl-1,4-benzoquinol methylase: C7K38_06585.
D-Fructose 6-phosphate <=> D-Fructose 1,6-bisphosphate. ATP + D-Fructose 6-phosphate <=> ADP + D-Fructose 1,6-bisphosphate (R00756, EC 2.7.1.11). Catalysed by 6-phosphofructokinase 1: pfkA (C7K38_07670).
D-Fructose 1,6-bisphosphate <=> Glycerone phosphate + D-Glyceraldehyde 3-phosphate (R01068, EC 4.1.2.13). Catalysed by fructose-bisphosphate aldolase, class II: fba (C7K38_01120), C7K38_01720.
D-Glyceraldehyde 3-phosphate <=> Glycerone phosphate (R01015, EC 5.3.1.1). Catalysed by triosephosphate isomerase (TIM): C7K38_00315.
D-Glyceraldehyde 3-phosphate <=> 3-Phospho-D-glyceroyl phosphate. D-Glyceraldehyde 3-phosphate + Orthophosphate + NAD+ <=> 3-Phospho-D-glyceroyl phosphate + NADH + H+ (R01061, EC 1.2.1.12). Catalysed by glyceraldehyde 3-phosphate dehydrogenase (phosphorylating): gap (C7K38_00325).
D-Glyceraldehyde 3-phosphate + D-Fructose 6-phosphate <=> D-Erythrose 4-phosphate + D-Xylulose 5-phosphate. D-Fructose 6-phosphate + D-Glyceraldehyde 3-phosphate <=> D-Erythrose 4-phosphate + D-Xylulose 5-phosphate (R01067, EC 2.2.1.1). Catalysed by transketolase: tkt (C7K38_09245).
D-Glyceraldehyde 3-phosphate + Sedoheptulose 7-phosphate <=> D-Xylulose 5-phosphate + D-Ribose 5-phosphate. Sedoheptulose 7-phosphate + D-Glyceraldehyde 3-phosphate <=> D-Ribose 5-phosphate + D-Xylulose 5-phosphate (R01641, EC 2.2.1.1). Catalysed by transketolase: tkt.
D-Ribose 5-phosphate <=> 5-Phospho-alpha-D-ribose 1-diphosphate. ATP + D-Ribose 5-phosphate <=> AMP + 5-Phospho-alpha-D-ribose 1-diphosphate (R01049, EC 2.7.6.1). Catalysed by ribose-phosphate pyrophosphokinase: C7K38_04145, C7K38_06245.
D-Ribose 5-phosphate <=> D-Ribulose 5-phosphate (R01056, EC 5.3.1.6). Catalysed by ribose 5-phosphate isomerase A: C7K38_05535.
D-Fructose 6-phosphate <=> D-Fructose 1,6-bisphosphate. D-Fructose 1,6-bisphosphate + H2O <=> D-Fructose 6-phosphate + Orthophosphate (R00762, EC 3.1.3.11). Catalysed by fructose-1,6-bisphosphatase III: C7K38_04340.
2-Oxoadipate <=> Glutaryl-CoA. 2-Oxoadipate + CoA + NAD+ <=> Glutaryl-CoA + CO2 + NADH + H+ (R01933, EC 1.2.1.-). Catalysed by dihydrolipoyl dehydrogenase: lpdA.
L-Arginine <=> Urea + L-Ornithine. L-Arginine + H2O <=> L-Ornithine + Urea (R00551, EC 3.5.3.1). Catalysed by arginase: C7K38_01405.
L-Arginine <=> L-Citrulline. L-Arginine + H2O <=> L-Citrulline + Ammonia (R00552, EC 3.5.3.6). Catalysed by arginine deiminase: arcA (C7K38_04750).
Prephenate <=> 3-(4-Hydroxyphenyl)pyruvate. Prephenate + NAD+ <=> 3-(4-Hydroxyphenyl)pyruvate + CO2 + NADH + H+ (R01728, EC 1.3.1.12). Catalysed by prephenate dehydrogenase: C7K38_09560.
(S)-Malate <=> Fumarate. (S)-Malate <=> Fumarate + H2O (R01082, EC 4.2.1.2). Catalysed by fumarate hydratase, class II: C7K38_06510.
D-Glucose 1-phosphate <=> alpha-D-Glucose 6-phosphate (R00959, EC 5.4.2.2). Catalysed by phosphoglucomutase: C7K38_10990.
alpha-D-Glucose 6-phosphate <=> beta-D-Glucose 6-phosphate (R02739, EC 5.3.1.9). Catalysed by glucose-6-phosphate isomerase: C7K38_07615.
beta-D-Glucose 6-phosphate <=> D-Glucono-1,5-lactone 6-phosphate. beta-D-Glucose 6-phosphate + NADP+ <=> D-Glucono-1,5-lactone 6-phosphate + NADPH + H+ (R02736, EC 1.1.1.363, 1.1.1.49). Catalysed by glucose-6-phosphate 1-dehydrogenase: C7K38_07335.
D-Glucono-1,5-lactone 6-phosphate <=> 6-Phospho-D-gluconate. D-Glucono-1,5-lactone 6-phosphate + H2O <=> 6-Phospho-D-gluconate (R02035, EC 3.1.1.31). Catalysed by 6-phosphogluconolactonase: C7K38_06410.
6-Phospho-D-gluconate <=> D-Ribulose 5-phosphate. 6-Phospho-D-gluconate + NADP+ <=> D-Ribulose 5-phosphate + CO2 + NADPH + H+ (R01528, EC 1.1.1.44). Catalysed by 6-phosphogluconate dehydrogenase: gnd (C7K38_01640), C7K38_07690.
6-Phospho-D-gluconate <=> D-Ribulose 5-phosphate. 6-Phospho-D-gluconate + NAD+ <=> D-Ribulose 5-phosphate + CO2 + NADH + H+ (R10221, EC 1.1.1.343). Catalysed by 6-phosphogluconate dehydrogenase: gnd, C7K38_07690.
beta-D-Glucose 6-phosphate <=> D-Glucono-1,5-lactone 6-phosphate. beta-D-Glucose 6-phosphate + NAD+ <=> D-Glucono-1,5-lactone 6-phosphate + NADH + H+ (R10907, EC 1.1.1.363). Catalysed by glucose-6-phosphate 1-dehydrogenase: C7K38_07335.
alpha-D-Glucose 6-phosphate <=> beta-D-Fructose 6-phosphate (R02740, EC 5.3.1.9). Catalysed by glucose-6-phosphate isomerase: C7K38_07615.
alpha-D-Glucose 6-phosphate <=> D-Fructose 6-phosphate (R13199, EC 5.3.1.9). Catalysed by glucose-6-phosphate isomerase: C7K38_07615.
D-Glucose 1-phosphate <=> D-Glucose 6-phosphate (R08639, EC 5.4.2.2). Catalysed by phosphoglucomutase: C7K38_10990.
D-Glucose 6-phosphate <=> D-Glucose. ATP + D-Glucose <=> ADP + D-Glucose 6-phosphate (R00299, EC 2.7.1.2). Catalysed by glucokinase: C7K38_08180.
D-Gluconic acid <=> 6-Phospho-D-gluconate. ATP + D-Gluconic acid <=> ADP + 6-Phospho-D-gluconate (R01737, EC 2.7.1.12). Catalysed by gluconokinase: gntK (C7K38_06530).
D-Glucose 6-phosphate <=> D-Fructose 6-phosphate (R00771, EC 5.3.1.9). Catalysed by glucose-6-phosphate isomerase: C7K38_07615.
1D-myo-Inositol 3-phosphate <=> myo-Inositol. 1D-myo-Inositol 3-phosphate + H2O <=> myo-Inositol + Orthophosphate (R01187, EC 3.1.3.25). Catalysed by myo-inositol-1(or 4)-monophosphatase: C7K38_10130.
myo-Inositol <=> 2,4,6/3,5-Pentahydroxycyclohexanone. myo-Inositol + NAD+ <=> 2,4,6/3,5-Pentahydroxycyclohexanone + NADH + H+ (R01183, EC 1.1.1.18). Catalysed by myo-inositol 2-dehydrogenase / D-chiro-inositol 1-dehydrogenase: C7K38_08570.
Starch <=> D-Glucose 1-phosphate. Starch + Orthophosphate <=> Amylose + D-Glucose 1-phosphate (R02111, EC 2.4.1.1). Catalysed by glycogen phosphorylase: C7K38_10290.
Starch <=> Maltose + Dextrin. Starch <=> Dextrin + Maltose (R02112, EC 3.2.1.1, 3.2.1.133). Catalysed by alpha-amylase: C7K38_00925; cyclomaltodextrinase / maltogenic alpha-amylase / neopullulanase: C7K38_03075, C7K38_10285.
Maltodextrin <=> Maltose. Maltodextrin + H2O <=> Maltose (R11262, EC 3.2.1.1, 3.2.1.133). Catalysed by alpha-amylase: C7K38_00925; cyclomaltodextrinase / maltogenic alpha-amylase / neopullulanase: C7K38_03075, C7K38_10285.
L-Homoserine <=> O-Succinyl-L-homoserine. Succinyl-CoA + L-Homoserine <=> CoA + O-Succinyl-L-homoserine (R01777, EC 2.3.1.46). Catalysed by homoserine O-succinyltransferase/O-acetyltransferase: C7K38_01915.
Aminofructose 6-phosphate <=> Iminoerythrose 4-phosphate. Aminofructose 6-phosphate + D-Ribose 5-phosphate <=> Iminoerythrose 4-phosphate + Sedoheptulose 7-phosphate (R06590, EC 2.2.1.1). Catalysed by transketolase: tkt.
AMP <=> ADP. ATP + AMP <=> 2 ADP (R00127, EC 2.7.4.3). Catalysed by adenylate kinase: C7K38_05690.
IMP <=> Xanthosine 5'-phosphate. IMP + NAD+ + H2O <=> Xanthosine 5'-phosphate + NADH + H+ (R01130, EC 1.1.1.205). Catalysed by IMP dehydrogenase: C7K38_04550.
Xanthosine 5'-phosphate <=> Xanthine. Xanthosine 5'-phosphate + Diphosphate <=> Xanthine + 5-Phospho-alpha-D-ribose 1-diphosphate (R02142, EC 2.4.2.22, 2.4.2.8). Catalysed by hypoxanthine phosphoribosyltransferase: hpt (C7K38_04940); xanthine phosphoribosyltransferase: C7K38_10205.
Xanthosine <=> Xanthine. Xanthosine + Orthophosphate <=> Xanthine + alpha-D-Ribose 1-phosphate (R02297, EC 2.4.2.1). Catalysed by purine-nucleoside phosphorylase: C7K38_05510; purine-nucleoside phosphorylase: deoD (C7K38_05515).
L-Asparagine <=> L-Aspartate. ATP + L-Aspartate + L-Glutamine + H2O <=> AMP + Diphosphate + L-Asparagine + L-Glutamate (R00578, EC 6.3.5.4). Catalysed by asparagine synthase (glutamine-hydrolysing): asnB (C7K38_00855), asnB (C7K38_11085).
(S)-Lactate <=> Pyruvate. (S)-Lactate + NAD+ <=> Pyruvate + NADH + H+ (R00703, EC 1.1.1.27). Catalysed by L-lactate dehydrogenase: C7K38_04900, C7K38_05145, C7K38_06495.
Ethanol <=> Acetaldehyde. Ethanol + NAD+ <=> Acetaldehyde + NADH + H+ (R00754, EC 1.1.1.1). Catalysed by acetaldehyde dehydrogenase / alcohol dehydrogenase: C7K38_01780.
L-Leucine <=> 4-Methyl-2-oxopentanoate. L-Leucine + 2-Oxoglutarate <=> 4-Methyl-2-oxopentanoate + L-Glutamate (R01090, EC 2.6.1.42). Catalysed by branched-chain amino acid aminotransferase: C7K38_06490.
beta-D-Glucose <=> beta-D-Glucose 6-phosphate. ATP + beta-D-Glucose <=> ADP + beta-D-Glucose 6-phosphate (R01600, EC 2.7.1.2). Catalysed by glucokinase: C7K38_08180.
Apo-[acyl-carrier protein] <=> Acyl-carrier protein. CoA + Apo-[acyl-carrier protein] <=> Adenosine 3',5'-bisphosphate + Acyl-carrier protein (R01625, EC 2.7.8.7). Catalysed by holo-[acyl-carrier protein] synthase: C7K38_03615.
alpha-D-Glucose <=> alpha-D-Glucose 6-phosphate. ATP + alpha-D-Glucose <=> ADP + alpha-D-Glucose 6-phosphate (R01786, EC 2.7.1.2). Catalysed by glucokinase: C7K38_08180.
Prunasin <=> Mandelonitrile. Prunasin + H2O <=> Mandelonitrile + D-Glucose (R02558, EC 3.2.1.21). Catalysed by beta-glucosidase: C7K38_02260, C7K38_02350.
Prunasin <=> Amygdalin. Prunasin + D-Glucose <=> Amygdalin + H2O (R02985, EC 3.2.1.21). Catalysed by beta-glucosidase: C7K38_02260, C7K38_02350.
Aminoimidazole ribotide <=> 5-Carboxyamino-1-(5-phospho-D-ribosyl)imidazole. ATP + Aminoimidazole ribotide + HCO3- <=> ADP + Orthophosphate + 5-Carboxyamino-1-(5-phospho-D-ribosyl)imidazole (R07404, EC 6.3.4.18). Catalysed by 5-(carboxyamino)imidazole ribonucleotide synthase: C7K38_10200.
1-(5'-Phosphoribosyl)-5-amino-4-(N-succinocarboxamide)-imidazole <=> 1-(5'-Phosphoribosyl)-5-amino-4-imidazolecarboxamide. 1-(5'-Phosphoribosyl)-5-amino-4-(N-succinocarboxamide)-imidazole <=> Fumarate + 1-(5'-Phosphoribosyl)-5-amino-4-imidazolecarboxamide (R04559, EC 4.3.2.2). Catalysed by adenylosuccinate lyase: C7K38_07905, C7K38_10195.
N6-Acetyl-LL-2,6-diaminoheptanedioate <=> N-Acetyl-L-2-amino-6-oxopimelate. N6-Acetyl-LL-2,6-diaminoheptanedioate + 2-Oxoglutarate <=> N-Acetyl-L-2-amino-6-oxopimelate + L-Glutamate (R04467, EC 2.6.1.-). Catalysed by aminotransferase: C7K38_07400.
2-Octaprenyl-6-methoxy-1,4-benzoquinone <=> 2-Octaprenyl-3-methyl-6-methoxy-1,4-benzoquinone. 2-Octaprenyl-6-methoxy-1,4-benzoquinone + S-Adenosyl-L-methionine <=> 2-Octaprenyl-3-methyl-6-methoxy-1,4-benzoquinone + S-Adenosyl-L-homocysteine (R04990). Catalysed by demethylmenaquinone methyltransferase / 2-methoxy-6-polyprenyl-1,4-benzoquinol methylase: C7K38_06585.
Links Sinigrin and Sinigrin-6-phosphate. Sinigrin + Protein N(pi)-phospho-L-histidine <=> Sinigrin-6-phosphate + Protein histidine (R13791, EC 2.7.1.-). Catalysed by beta-glucoside PTS system EIICBA component: C7K38_01395, C7K38_02015, C7K38_02240.
UDP-glucose <=> D-Glucose 1-phosphate. UTP + D-Glucose 1-phosphate <=> Diphosphate + UDP-glucose (R00289, EC 2.7.7.9). Catalysed by UTP--glucose-1-phosphate uridylyltransferase: galU (C7K38_00035), galU (C7K38_01790).
D-Fructose <=> D-Fructose 6-phosphate. ATP + D-Fructose <=> ADP + D-Fructose 6-phosphate (R00760, EC 2.7.1.4). Catalysed by fructokinase: C7K38_03115.
Sucrose <=> D-Fructose. Sucrose + H2O <=> D-Fructose + D-Glucose (R00801, EC 3.2.1.20, 3.2.1.26). Catalysed by alpha-glucosidase: C7K38_08700; beta-fructofuranosidase: C7K38_08725.
Enzyme N6-(dihydrolipoyl)lysine + NAD+ <=> Enzyme N6-(lipoyl)lysine + NADH + H+ (R07618, EC 1.8.1.4). Catalysed by dihydrolipoyl dehydrogenase: lpdA.
Sinigrin-6-phosphate + H2O <=> Allyl isothiocyanate + Sulfate + D-Glucose 6-phosphate (R13792, EC 3.2.1.86). Catalysed by 6-phospho-beta-glucosidase: C7K38_01390, C7K38_02010, C7K38_02245, C7K38_02700, C7K38_03960, C7K38_06075, C7K38_06590, C7K38_07030, C7K38_08780, C7K38_10995.

Other genes on the map
C7K38_05820: phosphate acyltransferase PlsX [K03621; EC 2.3.1.274]

Modules complete in this genome
Cysteine biosynthesis, serine => cysteine (M00021)
C10-C20 isoprenoid biosynthesis, bacteria (M00364)
Threonine biosynthesis, aspartate => homoserine => threonine (M00018)
